UDP-N-acetylmuramoyl-pentapeptide biosynthesis II (lysine-containing) in an organism or community that the file does not name
Subsystem of bsubtilis (hollowjellyfish0405/GEM-Analysis-gapseq-AlphaGEM-Zebrafish), a genome-scale metabolic model of an organism or community that the file does not name. It holds 10 reactions and 10 genes.

1. glutamate racemase (rxn00193_c0), EC 5.1.1.3
   L-Glutamate ⇌ D-Glutamate  (cytosol)
   Genes: sp_O05412_O05412 or sp_P94556_P94556

2. UDP-N-acetylmuramoyl-L-alanine:D-glutamate ligase(ADP-forming) (rxn02008_c0), EC 6.3.2.9
   ATP + D-Glutamate + UDP-N-acetylmuramoyl-L-alanine → Phosphate + H+ + ADP + UDP-N-acetylmuramoyl-L-alanyl-D-glutamate  (cytosol)
   Genes: sp_Q03522_Q03522

3. UDP-N-acetylmuramoyl-L-alanyl-D-glutamate:L-lysine gamma-ligase (ADP-forming) (rxn02009_c0), EC 6.3.2.7
   ATP + L-Lysine + UDP-N-acetylmuramoyl-L-alanyl-D-glutamate → Phosphate + H+ + ADP + UDP-N-acetylmuramoyl-L-alanyl-D-glutamyl-L-lysine  (cytosol)
   Genes: sp_Q03523_Q03523

4. UDP-N-acetylmuramoyl-L-alanyl-D-glutamyl-L-lysine:alanyl-D-alanine ligase (ADP-forming) (rxn03140_c0), EC 6.3.2.10
   ATP + Ala-Ala + UDP-N-acetylmuramoyl-L-alanyl-D-glutamyl-L-lysine → Phosphate + H+ + ADP + UDP-N-acetylmuramoyl-L-alanyl-D-glutamyl-L-lysyl-D-alanyl-D-alanine  (cytosol)
   Genes: sp_P96613_P96613

5. Phosphoenolpyruvate:UDP-N-acetyl-D-glucosamine 1-carboxyvinyl-transferase (rxn00461_c0), EC 2.5.1.7
   Phosphoenolpyruvate + UDP-N-acetylglucosamine → Phosphate + UDP-N-acetylglucosamine enolpyruvate  (cytosol)
   Genes: sp_P19670_P19670 or sp_P70965_P70965

6. UDP-N-acetylmuramate:NADP+ oxidoreductase (rxn02284_c0), EC 1.3.1.98, 1.1.1.158
   H+ + NADH + UDP-N-acetylglucosamine enolpyruvate → NAD + UDP-MurNAc  (cytosol)
   Genes: sp_P18579_P18579

7. UDP-N-acetylmuramate:L-alanine ligase (ADP-forming) (rxn02286_c0), EC 6.3.2.8
   ATP + L-Alanine + UDP-MurNAc → Phosphate + H+ + ADP + UDP-N-acetylmuramoyl-L-alanine  (cytosol)
   Genes: sp_P40778_P40778

8. UDP-N-acetylmuramate:NADP+ oxidoreductase (rxn02285_c0), EC 1.3.1.98, 1.1.1.158
   H+ + NADPH + UDP-N-acetylglucosamine enolpyruvate → NADP + UDP-MurNAc  (cytosol)
   Genes: sp_P18579_P18579

9. D-AlanineD-Alanine ligase (ADP-forming) (rxn00851_c0), EC 6.3.2.4
   ATP + 2 D-Alanine → Phosphate + H+ + ADP + Ala-Ala  (cytosol)
   Genes: sp_P96612_P96612

10. UDP-N-acetylmuramoyl-L-alanyl-D-glutamyl-meso-2,6-diaminoheptanedioate:D-alanyl-D-alanine ligase(ADP-forming) (rxn03164_c0), EC 6.3.2.10
   ATP + Ala-Ala + UDP-N-acetylmuramoyl-L-alanyl-D-gamma-glutamyl-meso-2-6-diaminopimelate → Phosphate + H+ + ADP + UDP-N-acetylmuramoyl-L-alanyl-D-glutamyl-6-carboxy-L-lysyl-D-alanyl- D-alanine  (cytosol)
   Genes: sp_P96613_P96613

Genes: sp_O05412_O05412, sp_P94556_P94556, sp_P19670_P19670, sp_P70965_P70965, sp_P96612_P96612, sp_Q03522_Q03522, sp_Q03523_Q03523, sp_P18579_P18579, sp_P40778_P40778, sp_P96613_P96613